AAA028N15 (celawson87/reverseEcology): Reactions with no subsystem
Organism: an organism or community that the file does not name
152 reactions and 51 genes.

1. aminopeptidase
   H2O + H+ + met-L-ala-L <=> L-Alanine + L-Methionine  (cytosol)
   Genes: AAA028N15_CDS_350 or AAA028N15_CDS_585 or (AAA028N15_CDS_899 or AAA028N15_CDS_265)

2. aminopeptidase
   H2O + ala-L-Thr-L <=> L-Alanine + L-Threonine  (cytosol)
   Genes: (AAA028N15_CDS_899 or AAA028N15_CDS_265) or AAA028N15_CDS_350 or AAA028N15_CDS_585

3. aminopeptidase
   H2O + ala-L-glu-L <=> L-Glutamate + L-Alanine  (cytosol)
   Genes: (AAA028N15_CDS_899 or AAA028N15_CDS_265) or AAA028N15_CDS_350 or AAA028N15_CDS_585

4. aminopeptidase
   H2O + gly-glu-L <=> L-Glutamate + Glycine  (cytosol)
   Genes: (AAA028N15_CDS_899 or AAA028N15_CDS_265) or AAA028N15_CDS_350 or AAA028N15_CDS_585

5. 4-Hydroxy-L-glutamate:2-oxoglutarate aminotransferase, EC 2.6.1.23
   2-Oxoglutarate + 4-Hydroxy-L-glutamate <=> L-Glutamate + 4-Hydroxy-2-oxoglutarate  (cytosol)
   Genes: AAA028N15_CDS_129 or AAA028N15_CDS_574

6. 10-Formyltetrahydrofolate:L-glutamate ligase (ADP-forming), EC 6.3.2.12, 6.3.2.17
   ATP + L-Glutamate + 10-Formyltetrahydrofolate => ADP + Phosphate + H+ + 10-Formyl-THF-L-glutamate  (cytosol)
   Genes: AAA028N15_CDS_905 and AAA028N15_CDS_905

7. aminopeptidase, EC 3.4.13.18
   H2O + gly-asp-L <=> Glycine + L-Aspartate  (cytosol)
   Genes: (AAA028N15_CDS_899 or AAA028N15_CDS_265) or AAA028N15_CDS_350 or AAA028N15_CDS_585

8. Gly-Cys aminopeptidase, EC 3.4.11.2
   H2O + Gly-Cys <=> Glycine + L-Cysteine  (cytosol)
   Genes: (AAA028N15_CDS_899 or AAA028N15_CDS_265) or AAA028N15_CDS_350 or AAA028N15_CDS_585

9. aminopeptidase
   H2O + gly-asn-L <=> Glycine + L-Asparagine  (cytosol)
   Genes: (AAA028N15_CDS_899 or AAA028N15_CDS_265) or AAA028N15_CDS_350 or AAA028N15_CDS_585

10. Gly-Leu aminopeptidase, EC 3.4.11.2
   H2O + Gly-Leu <=> Glycine + L-Leucine  (cytosol)
   Genes: (AAA028N15_CDS_899 or AAA028N15_CDS_265) or AAA028N15_CDS_350 or AAA028N15_CDS_585

11. aminopeptidase, EC 3.4.13.18
   H2O + L-alanylglycine <=> Glycine + L-Alanine  (cytosol)
   Genes: (AAA028N15_CDS_899 or AAA028N15_CDS_265) or AAA028N15_CDS_350 or AAA028N15_CDS_585

12. aminopeptidase, EC 3.4.13.18
   H2O + Gly-Gln <=> Glycine + L-Glutamine  (cytosol)
   Genes: (AAA028N15_CDS_899 or AAA028N15_CDS_265) or AAA028N15_CDS_350 or AAA028N15_CDS_585

13. Gly-Phe aminopeptidase, EC 3.4.11.2
   H2O + Gly-Phe <=> Glycine + L-Phenylalanine  (cytosol)
   Genes: (AAA028N15_CDS_899 or AAA028N15_CDS_265) or AAA028N15_CDS_350 or AAA028N15_CDS_585

14. Gly-Try aminopeptidase, EC 3.4.11.2
   H2O + Gly-Tyr <=> Glycine + L-Tyrosine  (cytosol)
   Genes: (AAA028N15_CDS_899 or AAA028N15_CDS_265) or AAA028N15_CDS_350 or AAA028N15_CDS_585

15. aminopeptidase, EC 3.4.13.18
   H2O + Gly-Met <=> Glycine + L-Methionine  (cytosol)
   Genes: (AAA028N15_CDS_899 or AAA028N15_CDS_265) or AAA028N15_CDS_350 or AAA028N15_CDS_585

16. thiazole phosphate synthesis
   ATP + L-Tyrosine + L-Cysteine + 1-deoxy-D-xylulose5-phosphate => H2O + CO2 + PPi + AMP + L-Alanine + 4-Methyl-5--2-phosphoethyl-thiazole + 4-Hydroxy-benzylalcohol  (cytosol)
   Genes: unknown genes and (AAA028N15_CDS_707 or AAA028N15_CDS_601) and unknown genes

17. aminopeptidase, EC 3.4.13.18
   H2O + ala-L-asp-L <=> L-Alanine + L-Aspartate  (cytosol)
   Genes: (AAA028N15_CDS_899 or AAA028N15_CDS_265) or AAA028N15_CDS_350 or AAA028N15_CDS_585

18. aminopeptidase, EC 3.4.13.18
   H2O + Ala-His <=> L-Alanine + L-Histidine  (cytosol)
   Genes: (AAA028N15_CDS_899 or AAA028N15_CDS_265) or AAA028N15_CDS_350 or AAA028N15_CDS_585

19. aminopeptidase, EC 3.4.13.18
   H2O + Ala-Gln <=> L-Alanine + L-Glutamine  (cytosol)
   Genes: (AAA028N15_CDS_899 or AAA028N15_CDS_265) or AAA028N15_CDS_350 or AAA028N15_CDS_585

20. aldehyde dehydrogenase (glyoxylate, NAD)
   H2O + NAD + Glyoxalate <=> NADH + 2 H+ + Oxalate  (cytosol)
   Genes: AAA028N15_CDS_621 or AAA028N15_CDS_620

21. NCAIR synthetase and NCAIR mutase
   ATP + H2CO3 + AIR => ADP + Phosphate + H+ + 5'-Phosphoribosyl-4-carboxy-5-aminoimidazole  (cytosol)
   Genes: unknown gene and AAA028N15_CDS_653

22. 3-Oxooctodecanoyl-ACP:malonyl-[acyl-carrier-protein] C-acyltransferase (decarboxylating), EC 2.3.1.0
   H+ + hexadecanoyl-acp + Malonyl-acyl-carrierprotein- => CO2 + ACP + 3-Oxooctodecanoyl-ACP  (cytosol)
   Genes: AAA028N15_CDS_177 and AAA028N15_CDS_179

23. 2-methylpropionyl-CoA:[acyl-carrier-protein] transferase, EC 2.3.1.0
   Isobutyryl-CoA + ACP <=> CoA + isobutyryl-ACP  (cytosol)
   Genes: AAA028N15_CDS_176

24. 2-methylpropionyl-ACP:malonyl-[acyl-carrier-protein] C-acyltransferase (decarboxylating), EC 2.3.1.0
   H+ + Malonyl-acyl-carrierprotein- + isobutyryl-ACP => CO2 + ACP + 4-methyl-3-oxo-pentanoyl-ACP  (cytosol)
   Genes: AAA028N15_CDS_177 and AAA028N15_CDS_179

25. 13-methyl-tetra-decanoyl-ACP:[acyl-carrier-protein] transferase, EC 2.3.1.0
   CoA + 13-methyl-tetra-decanoyl-ACP <=> fa3coa + ACP  (cytosol)
   Genes: AAA028N15_CDS_176

26. isopentadecanoyl-1-acylglycerol-3-phosphate O-acyltransferase, EC 2.3.1.51
   fa3coa + 1-isopentadecanoyl-sn-glycerol 3-phosphate => CoA + 1,2-diisopentadecanoyl-sn-glycerol 3-phosphate  (cytosol)
   Genes: AAA028N15_CDS_322

27. isopentadecanoyl-phosphatidate cytidylyltransferase, EC 2.7.7.41
   CTP + 1,2-diisopentadecanoyl-sn-glycerol 3-phosphate <=> PPi + CDP-1,2-diisopentadecanoylglycerol  (cytosol)
   Genes: AAA028N15_CDS_148

28. isopentadecanoyl-CDPdiacylglycerol:sn-glycerol-3-phosphate 3-phosphatidyltransferase, EC 2.7.8.5
   Glycerol-3-phosphate + CDP-1,2-diisopentadecanoylglycerol <=> CMP + Diisopentadecanoylphosphatidylglycerophosphate  (cytosol)
   Genes: AAA028N15_CDS_777 or AAA028N15_CDS_648 or AAA028N15_CDS_840

29. 14-methyl-hexa-decanoyl-ACP:[acyl-carrier-protein] transferase, EC 2.3.1.0
   CoA + 14-methyl-hexa-decanoyl-ACP <=> fa12coa + ACP  (cytosol)
   Genes: AAA028N15_CDS_176

30. anteisoheptadecanoyl-1-acylglycerol-3-phosphate O-acyltransferase, EC 2.3.1.51
   fa12coa + 1-anteisoheptadecanoyl-sn-glycerol 3-phosphate => CoA + 1,2-dianteisoheptadecanoyl-sn-glycerol 3-phosphate  (cytosol)
   Genes: AAA028N15_CDS_322

31. anteisoheptadecanoyl-phosphatidate cytidylyltransferase, EC 2.7.7.41
   CTP + 1,2-dianteisoheptadecanoyl-sn-glycerol 3-phosphate <=> PPi + CDP-1,2-dianteisoheptadecanoylglycerol  (cytosol)
   Genes: AAA028N15_CDS_148

32. anteisoheptadecanoyl-CDPdiacylglycerol:sn-glycerol-3-phosphate 3-phosphatidyltransferase, EC 2.7.8.5
   Glycerol-3-phosphate + CDP-1,2-dianteisoheptadecanoylglycerol <=> CMP + Dianteisoheptadecanoylphosphatidylglycerophosphate  (cytosol)
   Genes: AAA028N15_CDS_777 or AAA028N15_CDS_648 or AAA028N15_CDS_840

33. stearyl-ACP:[acyl-carrier-protein] transferase, EC 2.3.1.3
   CoA + Octodecanoyl-ACP <=> strcoa + ACP  (cytosol)
   Genes: AAA028N15_CDS_176

34. stearoyl-1-acylglycerol-3-phosphate O-acyltransferase, EC 2.3.1.51
   strcoa + 1-octadecanoyl-sn-glycerol 3-phosphate => CoA + 1,2-dioctadecanoyl-sn-glycerol 3-phosphate  (cytosol)
   Genes: AAA028N15_CDS_322

35. CDP-diacylglycerol synthetase (n-C18:0), EC 2.7.7.41
   CTP + 1,2-dioctadecanoyl-sn-glycerol 3-phosphate <=> PPi + CDP-1,2-dioctadecanoylglycerol  (cytosol)
   Genes: AAA028N15_CDS_148

36. Phosphatidylglycerol synthase (n-C18:0), EC 2.7.8.5
   Glycerol-3-phosphate + CDP-1,2-dioctadecanoylglycerol <=> CMP + Phosphatidylglycerophosphate dioctadecanoyl  (cytosol)
   Genes: AAA028N15_CDS_777 or AAA028N15_CDS_648 or AAA028N15_CDS_840

37. 3-methylbutanoyl-CoA:[acyl-carrier-protein] transferase, EC 2.3.1.0
   Isovaleryl-CoA + ACP <=> CoA + isovaleryl-ACP  (cytosol)
   Genes: AAA028N15_CDS_176

38. 3-methylbutanoyl-ACP:malonyl-[acyl-carrier-protein] C-acyltransferase (decarboxylating), EC 2.3.1.0
   H+ + Malonyl-acyl-carrierprotein- + isovaleryl-ACP => CO2 + ACP + 5-methyl-3-oxo-hexanoyl-ACP  (cytosol)
   Genes: AAA028N15_CDS_177 and AAA028N15_CDS_179

39. 14-methyl-pentadecanoyl-ACP:[acyl-carrier-protein] transferase, EC 2.3.1.0
   CoA + 14-methyl-pentadecanoyl-ACP <=> fa6coa + ACP  (cytosol)
   Genes: AAA028N15_CDS_176

40. isohexadecanoyl-1-acylglycerol-3-phosphate O-acyltransferase, EC 2.3.1.51
   fa6coa + 1-isohexadecanoyl-sn-glycerol 3-phosphate => CoA + 1,2-diisohexadecanoyl-sn-glycerol 3-phosphate  (cytosol)
   Genes: AAA028N15_CDS_322

41. isohexadecanoyl-phosphatidate cytidylyltransferase, EC 2.7.7.41
   CTP + 1,2-diisohexadecanoyl-sn-glycerol 3-phosphate <=> PPi + CDP-1,2-diisohexadecanoylglycerol  (cytosol)
   Genes: AAA028N15_CDS_148

42. isohexadecanoyl-CDPdiacylglycerol:sn-glycerol-3-phosphate 3-phosphatidyltransferase, EC 2.7.8.5
   Glycerol-3-phosphate + CDP-1,2-diisohexadecanoylglycerol <=> CMP + Diisohexadecanoylphosphatidylglycerophosphate  (cytosol)
   Genes: AAA028N15_CDS_777 or AAA028N15_CDS_648 or AAA028N15_CDS_840

43. 12-methyl-tridecanoyl-ACP:[acyl-carrier-protein] transferase, EC 2.3.1.0
   CoA + 12-methyl-tridecanoyl-ACP <=> fa1coa + ACP  (cytosol)
   Genes: AAA028N15_CDS_176

44. isotetradecanoyl-1-acylglycerol-3-phosphate O-acyltransferase, EC 2.3.1.51
   fa1coa + 1-isotetradecanoyl-sn-glycerol 3-phosphate => CoA + 1,2-diisotetradecanoyl-sn-glycerol 3-phosphate  (cytosol)
   Genes: AAA028N15_CDS_322

45. isotetradecanoyl-phosphatidate cytidylyltransferase, EC 2.7.7.41
   CTP + 1,2-diisotetradecanoyl-sn-glycerol 3-phosphate <=> PPi + CDP-1,2-diisotetradecanoylglycerol  (cytosol)
   Genes: AAA028N15_CDS_148

46. isotetradecanoyl-CDPdiacylglycerol:sn-glycerol-3-phosphate 3-phosphatidyltransferase, EC 2.7.8.5
   Glycerol-3-phosphate + CDP-1,2-diisotetradecanoylglycerol <=> CMP + Diisotetradecanoylphosphatidylglycerophosphate  (cytosol)
   Genes: AAA028N15_CDS_777 or AAA028N15_CDS_648 or AAA028N15_CDS_840

47. 12-methyl-tetra-decanoyl-ACP:[acyl-carrier-protein] transferase, EC 2.3.1.0
   CoA + 12-methyl-tetra-decanoyl-ACP <=> fa4coa + ACP  (cytosol)
   Genes: AAA028N15_CDS_176

48. anteisopentadecanoyl-1-acylglycerol-3-phosphate O-acyltransferase, EC 2.3.1.51
   fa4coa + 1-anteisopentadecanoyl-sn-glycerol 3-phosphate => CoA + 1,2-dianteisopentadecanoyl-sn-glycerol 3-phosphate  (cytosol)
   Genes: AAA028N15_CDS_322

49. anteisopentadecanoyl-phosphatidate cytidylyltransferase, EC 2.7.7.41
   CTP + 1,2-dianteisopentadecanoyl-sn-glycerol 3-phosphate <=> PPi + CDP-1,2-dianteisopentadecanoylglycerol  (cytosol)
   Genes: AAA028N15_CDS_148

50. anteisopentadecanoyl-CDPdiacylglycerol:sn-glycerol-3-phosphate 3-phosphatidyltransferase, EC 2.7.8.5
   Glycerol-3-phosphate + CDP-1,2-dianteisopentadecanoylglycerol <=> CMP + Dianteisopentadecanoylphosphatidylglycerophosphate  (cytosol)
   Genes: AAA028N15_CDS_777 or AAA028N15_CDS_648 or AAA028N15_CDS_840

51. 2-methylbutanoyl-CoA:[acyl-carrier-protein] transferase, EC 2.3.1.0
   2-Methylbutyryl-CoA + ACP <=> CoA + 2-methylbutyryl-ACP  (cytosol)
   Genes: AAA028N15_CDS_176

52. 4-methyl-3-oxo-hexanoyl-ACP:malonyl-[acyl-carrier-protein] C-acyltransferase (decarboxylating), EC 2.3.1.0
   H+ + Malonyl-acyl-carrierprotein- + 2-methylbutyryl-ACP => CO2 + ACP + 4-methyl-3-oxo-hexanoyl-ACP  (cytosol)
   Genes: AAA028N15_CDS_177 and AAA028N15_CDS_179

53. tetradecanoyl-ACP:[acyl-carrier-protein] transferase
   CoA + Myristoyl-ACP <=> Myristoyl-CoA + ACP  (cytosol)
   Genes: AAA028N15_CDS_176

54. myristoyl-1-acylglycerol-3-phosphate O-acyltransferase, EC 2.3.1.51
   Myristoyl-CoA + 1-tetradecanoyl-sn-glycerol 3-phosphate => CoA + 1,2-ditetradecanoyl-sn-glycerol 3-phosphate  (cytosol)
   Genes: AAA028N15_CDS_322

55. CDP-diacylglycerol synthetase (n-C14:0), EC 2.7.7.41
   CTP + 1,2-ditetradecanoyl-sn-glycerol 3-phosphate <=> PPi + CDP-1,2-ditetradecanoylglycerol  (cytosol)
   Genes: AAA028N15_CDS_148

56. Phosphatidylglycerol synthase (n-C14:0), EC 2.7.8.5
   Glycerol-3-phosphate + CDP-1,2-ditetradecanoylglycerol <=> CMP + Phosphatidylglycerophosphate ditetradecanoyl  (cytosol)
   Genes: AAA028N15_CDS_777 or AAA028N15_CDS_648 or AAA028N15_CDS_840

57. 15-methyl-hexa-decanoyl-ACP:[acyl-carrier-protein] transferase, EC 2.3.1.0
   CoA + 15-methyl-hexa-decanoyl-ACP <=> fa11coa + ACP  (cytosol)
   Genes: AAA028N15_CDS_176

58. isoheptadecanoyl-1-acylglycerol-3-phosphate O-acyltransferase, EC 2.3.1.51
   fa11coa + 1-isoheptadecanoyl-sn-glycerol 3-phosphate => CoA + 1,2-diisoheptadecanoyl-sn-glycerol 3-phosphate  (cytosol)
   Genes: AAA028N15_CDS_322

59. isoheptadecanoyl-phosphatidate cytidylyltransferase, EC 2.7.7.41
   CTP + 1,2-diisoheptadecanoyl-sn-glycerol 3-phosphate <=> PPi + CDP-1,2-diisoheptadecanoylglycerol  (cytosol)
   Genes: AAA028N15_CDS_148

60. isoheptadecanoyl-CDPdiacylglycerol:sn-glycerol-3-phosphate 3-phosphatidyltransferase, EC 2.7.8.5
   Glycerol-3-phosphate + CDP-1,2-diisoheptadecanoylglycerol <=> CMP + Diisoheptadecanoylphosphatidylglycerophosphate  (cytosol)
   Genes: AAA028N15_CDS_777 or AAA028N15_CDS_648 or AAA028N15_CDS_840

61. 4-methyl-3-oxo-hexanoyl-ACP:NADP+ oxidoreductase, EC 1.1.1.0
   NADPH + H+ + 4-methyl-3-oxo-hexanoyl-ACP <=> NADP + 4-methyl-3-hydroxy-hexanoyl-ACP  (cytosol)
   Genes: AAA028N15_CDS_613

62. 5-methyl-3-oxo-hexanoyl-ACP:NADP+ oxidoreductase, EC 1.1.1.0
   NADPH + H+ + 5-methyl-3-oxo-hexanoyl-ACP <=> NADP + 5-methyl-3-hydroxy-hexanoyl-ACP  (cytosol)
   Genes: AAA028N15_CDS_613

63. 4-methyl-3-oxo-pentanoyl-ACP:NADP+ oxidoreductase, EC 1.1.1.0
   NADPH + H+ + 4-methyl-3-oxo-pentanoyl-ACP <=> NADP + 4-methyl-3-hydroxy-pentanoyl-ACP  (cytosol)
   Genes: AAA028N15_CDS_613

64. 3-Hydroxyoctodecanoyl-ACP:NADP+ oxidoreductase, EC 1.1.1.0
   NADPH + H+ + 3-Oxooctodecanoyl-ACP <=> NADP + 3-Hydroxyoctodecanoyl-ACP  (cytosol)
   Genes: AAA028N15_CDS_613

65. Peptidoglycan subunit synthesis
   Undecaprenyl-diphospho-N-acetylmuramoyl--N-acetylglucosamine-L-ala-D-glu-meso-2-6-diaminopimeloyl-D-ala-D-ala + Peptidoglycan polymer (n-1 subunits) <=> Bactoprenyl diphosphate + Peptidoglycan polymer (n subunits)  (cytosol)
   Genes: AAA028N15_CDS_541 or AAA028N15_CDS_490 or AAA028N15_CDS_5 or AAA028N15_CDS_6

66. 2-Methyl-3-oxopropanoate:NAD+ oxidoreductase (CoA-propanoylating), EC 1.2.1.27
   NAD + CoA + 3-Oxo-2-methylpropanoate <=> NADH + CO2 + Propionyl-CoA  (cytosol)
   Genes: AAA028N15_CDS_159

67. NAD kinase (dTTP), EC 2.7.1.23
   NAD + TTP <=> NADP + dTDP  (cytosol)
   Genes: AAA028N15_CDS_765

68. myristoyl-lipoteichoic acid synthesis (n=24), linked, N-acetylglucosamine substituted, EC 2.7.8.-
   24 UDP-N-acetylglucosamine + Myristoyllipoteichoic acid (n=24), linked, unsubstituted <=> 24 UDP + Myristoyllipoteichoic acid (n=24), linked, N-acetyl-D-glucosamine  (cytosol)
   Genes: AAA028N15_CDS_687

69. Undecaprenyl-diphospho-N-acetylmuramoyl-(N-acetylglucosamine)-, EC 6.3.1.2
   ATP + NH3 + Undecaprenyl-diphospho-N-acetylmuramoyl--N-acetylglucosamine-L-ala-D-glu-meso-2-6-diaminopimeloyl-D-ala-D-ala => ADP + Phosphate + H+ + Undecaprenyl-diphospho-N-acetylmuramoyl-(N-acetylglucosamine)-L-alanyl-D-glutaminyl-meso-2,6-diaminopimeloyl-D-alanyl-D-alanine  (cytosol)
   Genes: AAA028N15_CDS_735

70. 9-methyl-decanoyl-ACP:malonyl-[acyl-carrier-protein] C-acyltransferase (decarboxylating), EC 2.3.1.0
   H+ + Malonyl-acyl-carrierprotein- + 9-methyl-decanoyl-ACP => CO2 + ACP + 11-methyl-3-oxo-dodecanoyl-ACP  (cytosol)
   Genes: AAA028N15_CDS_177 and AAA028N15_CDS_179

71. 11-methyl-3-oxo-dodecanoyl-ACP:NADP+ oxidoreductase, EC 1.1.1.0
   NADPH + H+ + 11-methyl-3-oxo-dodecanoyl-ACP <=> NADP + 11-methyl-3-hydroxy-dodecanoyl-ACP  (cytosol)
   Genes: AAA028N15_CDS_613

72. 4-methyl-hexanoyl-ACP:malonyl-[acyl-carrier-protein] C-acyltransferase (decarboxylating), EC 2.3.1.0
   H+ + Malonyl-acyl-carrierprotein- + 4-methyl-hexanoyl-ACP => CO2 + ACP + 6-methyl-3-oxo-octanoyl-ACP  (cytosol)
   Genes: AAA028N15_CDS_177 and AAA028N15_CDS_179

73. 6-methyl-3-oxo-octanoyl-ACP:NADP+ oxidoreductase, EC 1.1.1.0
   NADPH + H+ + 6-methyl-3-oxo-octanoyl-ACP <=> NADP + 6-methyl-3-hydroxy-octanoyl-ACP  (cytosol)
   Genes: AAA028N15_CDS_613

74. anteisoheptadecanoyl-lipoteichoic acid synthesis (n=24), linked, N-acetylglucosamine substituted, EC 2.7.8.-
   24 UDP-N-acetylglucosamine + Anteisoheptadecanoyllipoteichoic acid (n=24), linked, unsubstituted <=> 24 UDP + Anteisoheptadecanoyllipoteichoic acid (n=24), linked, N-acetyl-D-glucosamine  (cytosol)
   Genes: AAA028N15_CDS_687

75. 6-methyl-octanoyl-ACP:malonyl-[acyl-carrier-protein] C-acyltransferase (decarboxylating), EC 2.3.1.0
   H+ + Malonyl-acyl-carrierprotein- + 6-methyl-octanoyl-ACP => CO2 + ACP + 8-methyl-3-oxo-decanoyl-ACP  (cytosol)
   Genes: AAA028N15_CDS_177 and AAA028N15_CDS_179

76. 8-methyl-3-oxo-decanoyl-ACP:NADP+ oxidoreductase, EC 1.1.1.0
   NADPH + H+ + 8-methyl-3-oxo-decanoyl-ACP <=> NADP + 8-methyl-3-hydroxy-decanoyl-ACP  (cytosol)
   Genes: AAA028N15_CDS_613

77. 1-octadec-7-enoyl-sn-glycerol 3-phosphate O-acyltransferase (n-C18:1), EC 2.3.1.51
   Octadecenoyl-ACP + 1-octadec-11-enoyl-sn-glycerol 3-phosphate => ACP + 1,2-dioctadec-11-enoyl-sn-glycerol 3-phosphate  (cytosol)
   Genes: AAA028N15_CDS_322

78. CDP-diacylglycerol synthetase (n-C18:1), EC 2.7.7.41
   CTP + 1,2-dioctadec-11-enoyl-sn-glycerol 3-phosphate <=> PPi + CDP-1,2-dioctadec-11-enoylglycerol  (cytosol)
   Genes: AAA028N15_CDS_148

79. Phosphatidylglycerol synthase (n-C18:1), EC 2.7.8.5
   Glycerol-3-phosphate + CDP-1,2-dioctadec-11-enoylglycerol <=> CMP + Phosphatidylglycerophosphate dioctadec-11-enoyl  (cytosol)
   Genes: AAA028N15_CDS_777 or AAA028N15_CDS_648 or AAA028N15_CDS_840

80. 6-methyl-heptanoyl-ACP:malonyl-[acyl-carrier-protein] C-acyltransferase (decarboxylating), EC 2.3.1.0
   H+ + Malonyl-acyl-carrierprotein- + 6-methyl-heptanoyl-ACP => CO2 + ACP + 8-methyl-3-oxo-nonanoyl-ACP  (cytosol)
   Genes: AAA028N15_CDS_177 and AAA028N15_CDS_179

81. 8-methyl-3-oxo-nonanoyl-ACP:NADP+ oxidoreductase, EC 1.1.1.0
   NADPH + H+ + 8-methyl-3-oxo-nonanoyl-ACP <=> NADP + 8-methyl-3-hydroxy-nonanoyl-ACP  (cytosol)
   Genes: AAA028N15_CDS_613

82. succinate dehyrdogenase
   FADH2 + Ubiquinone-8 => FAD + Ubiquinol-8  (cytosol)
   Genes: AAA028N15_CDS_661 and AAA028N15_CDS_660

83. 1-tetradecanoyl-sn-glycerol 3-phosphate O-acyltransferase (n-C12:0), EC 2.3.1.51
   Dodecanoyl-ACP + 1-dodecanoyl-sn-glycerol 3-phosphate => ACP + 1,2-didodecanoyl-sn-glycerol 3-phosphate  (cytosol)
   Genes: AAA028N15_CDS_322

84. CDP-diacylglycerol synthetase (n-C12:0), EC 2.7.7.41
   CTP + 1,2-didodecanoyl-sn-glycerol 3-phosphate <=> PPi + CDP-1,2-didodecanoylglycerol  (cytosol)
   Genes: AAA028N15_CDS_148

85. Phosphatidylglycerol synthase (n-C12:0), EC 2.7.8.5
   Glycerol-3-phosphate + CDP-1,2-didodecanoylglycerol <=> CMP + Phosphatidylglycerophosphate didodecanoyl  (cytosol)
   Genes: AAA028N15_CDS_777 or AAA028N15_CDS_648 or AAA028N15_CDS_840

86. Glycerophosphodiester phosphodiesterase (Glycerophosphoglycerol), EC 3.1.4.46
   H2O + Glycerophosphoglycerol => Glycerol-3-phosphate + Glycerol  (cytosol)
   Genes: AAA028N15_CDS_362

87. Phosphatidylglycerol synthase (n-C16:0), EC 2.7.8.5
   Glycerol-3-phosphate + CDP-1,2-dihexadecanoylglycerol <=> CMP + Phosphatidylglycerophosphate dihexadecanoyl  (cytosol)
   Genes: AAA028N15_CDS_777 or AAA028N15_CDS_648 or AAA028N15_CDS_840

88. glycerol-3-phosphate dehydrogenase (menaquinone-8), EC 1.1.99.5
   Glycerol-3-phosphate + Menaquinone 8 => Glycerone-phosphate + Menaquinol 8  (cytosol)
   Genes: AAA028N15_CDS_609

89. fumarate reductase, EC 1.3.99.1
   Fumarate + Menaquinol 8 <=> Succinate + Menaquinone 8  (cytosol)
   Genes: (AAA028N15_CDS_661 and AAA028N15_CDS_660) or AAA028N15_CDS_660

90. fumarate reductase, EC 1.3.99.1
   Fumarate + 2-Demethylmenaquinol 8 <=> Succinate + 2-Demethylmenaquinone 8  (cytosol)
   Genes: (AAA028N15_CDS_661 and AAA028N15_CDS_660) or AAA028N15_CDS_660

91. L-Lactate dehydrogenase (menaquinone), EC 1.1.2.3
   L-Lactate + Menaquinone 8 => Pyruvate + Menaquinol 8  (cytosol)
   Genes: AAA028N15_CDS_326

92. 2-Acetolactate pyruvate-lyase (carboxylating), EC 2.2.1.6
   TPP + ALCTT <=> Pyruvate + 2-Hydroxyethyl-ThPP  (cytosol)
   Genes: AAA028N15_CDS_288 and AAA028N15_CDS_289

93. (S)-2-Aceto-2-hydroxybutanoate pyruvate-lyase (carboxylating), EC 2.2.1.6
   2-Oxobutyrate + 2-Hydroxyethyl-ThPP <=> TPP + 2-Aceto-2-hydroxybutanoate  (cytosol)
   Genes: AAA028N15_CDS_288 and AAA028N15_CDS_289

94. Phosphatidylglycerol synthase (n-C14:1), EC 2.7.8.5
   Glycerol-3-phosphate + CDP-1,2-ditetradec-7-enoylglycerol <=> CMP + Phosphatidylglycerophosphate ditetradec-7-enoyl  (cytosol)
   Genes: AAA028N15_CDS_777 or AAA028N15_CDS_648 or AAA028N15_CDS_840

95. Phosphatidylglycerol synthase (n-C16:1), EC 2.7.8.5
   Glycerol-3-phosphate + CDP-1,2-dihexadec-9-enoylglycerol <=> CMP + Phosphatidylglycerophosphate dihexadec-9-enoyl  (cytosol)
   Genes: AAA028N15_CDS_777 or AAA028N15_CDS_648 or AAA028N15_CDS_840

96. 8-methyl-nonanoyl-ACP:malonyl-[acyl-carrier-protein] C-acyltransferase (decarboxylating), EC 2.3.1.0
   H+ + Malonyl-acyl-carrierprotein- + 8-methyl-nonanoyl-ACP => CO2 + ACP + 10-methyl-3-oxo-undecanoyl-ACP  (cytosol)
   Genes: AAA028N15_CDS_177 and AAA028N15_CDS_179

97. 10-methyl-3-oxo-undecanoyl-ACP:NADP+ oxidoreductase, EC 1.1.1.0
   NADPH + H+ + 10-methyl-3-oxo-undecanoyl-ACP <=> NADP + 10-methyl-3-hydroxy-undecanoyl-ACP  (cytosol)
   Genes: AAA028N15_CDS_613

98. D-Mannose-6-phosphate ketol-isomerase, EC 5.3.1.8
   D-mannose-6-phosphate <=> D-fructose-6-phosphate  (cytosol)
   Genes: AAA028N15_CDS_639 or AAA028N15_CDS_414

99. ATP:D-fructose 6-phosphotransferase, EC 2.7.1.1, 2.7.1.4
   ATP + D-Fructose <=> ADP + D-fructose-6-phosphate  (cytosol)
   Genes: AAA028N15_CDS_607

100. 7-methyl-octanoyl-ACP:malonyl-[acyl-carrier-protein] C-acyltransferase (decarboxylating), EC 2.3.1.0
   H+ + Malonyl-acyl-carrierprotein- + 7-methyl-octanoyl-ACP => CO2 + ACP + 9-methyl-3-oxo-decanoyl-ACP  (cytosol)
   Genes: AAA028N15_CDS_177 and AAA028N15_CDS_179

101. 9-methyl-3-oxo-decanoyl-ACP:NADP+ oxidoreductase, EC 1.1.1.0
   NADPH + H+ + 9-methyl-3-oxo-decanoyl-ACP <=> NADP + 9-methyl-3-hydroxy-decanoyl-ACP  (cytosol)
   Genes: AAA028N15_CDS_613

102. 2-Acetolactate methylmutase, EC 5.4.99.3
   ALCTT <=> 2-Oxo-3-hydroxyisovalerate  (cytosol)
   Genes: AAA028N15_CDS_290

103. palmitoyl-1-acylglycerol-3-phosphate O-acyltransferase, EC 2.3.1.51
   Palmitoyl-CoA + 1-hexadecanoyl-sn-glycerol 3-phosphate => CoA + 1,2-dihexadecanoyl-sn-glycerol 3-phosphate  (cytosol)
   Genes: AAA028N15_CDS_322

104. CDP-diacylglycerol synthetase (n-C16:0), EC 2.7.7.41
   CTP + 1,2-dihexadecanoyl-sn-glycerol 3-phosphate <=> PPi + CDP-1,2-dihexadecanoylglycerol  (cytosol)
   Genes: AAA028N15_CDS_148

105. isohexadecanoyl-lipoteichoic acid synthesis (n=24), linked, N-acetylglucosamine substituted, EC 2.7.8.-
   24 UDP-N-acetylglucosamine + Isohexadecanoyllipoteichoic acid (n=24), linked, unsubstituted <=> 24 UDP + Isohexadecanoyllipoteichoic acid (n=24), linked, N-acetyl-D-glucosamine  (cytosol)
   Genes: AAA028N15_CDS_687

106. stearoyl-lipoteichoic acid synthesis (n=24), linked, N-acetylglucosamine substituted, EC 2.7.8.-
   24 UDP-N-acetylglucosamine + Stearoyllipoteichoic acid (n=24), linked, unsubstituted <=> 24 UDP + Stearoyllipoteichoic acid (n=24), linked, N-acetyl-D-glucosamine  (cytosol)
   Genes: AAA028N15_CDS_687

107. Dihydrolipoamide:NAD+ oxidoreductase, EC 1.8.1.4
   NAD + Dihydrolipoamide <=> NADH + H+ + Lipoamide  (cytosol)
   Genes: AAA028N15_CDS_583

108. hydrogen peroxide reductase (thioredoxin), EC 1.11.1.-
   H2O2 + trdrd => 2 H2O + trdox  (cytosol)
   Genes: AAA028N15_CDS_13

109. 1-hexadecanoyl-sn-glycerol 3-phosphate O-acyltransferase (n-C16:0), EC 2.3.1.51
   Palmitoyl-ACP + 1-hexadecanoyl-sn-glycerol 3-phosphate => ACP + 1,2-dihexadecanoyl-sn-glycerol 3-phosphate  (cytosol)
   Genes: AAA028N15_CDS_322

110. Teichoic acid (glucose substituted) export, EC 3.6.3.40
   Prenol-45n teichoic acid-glucose substituted + Peptidoglycan polymer (n-1 subunits) <=> Undecaprenylphosphate + glycerol teichoic acid (n=45), linked, glucose substituted  (cytosol)
   Genes: (AAA028N15_CDS_376 or AAA028N15_CDS_649) and unknown gene

111. Teichoic acid (unsubstituted) export, EC 3.6.3.40
   Prenol-45n teichoic acid + Peptidoglycan polymer (n-1 subunits) <=> Undecaprenylphosphate + glycerol teichoic acid (n=45), linked, unsubstituted  (cytosol)
   Genes: (AAA028N15_CDS_376 or AAA028N15_CDS_649) and unknown gene

112. Teichoic acid (D-alanine substituted) export, EC 3.6.3.40
   Prenol-45n teichoic acid-alanine substituted + Peptidoglycan polymer (n-1 subunits) <=> Undecaprenylphosphate + glycerol teichoic acid (n=45), linked, D-ala substituted  (cytosol)
   Genes: (AAA028N15_CDS_376 or AAA028N15_CDS_649) and unknown gene

113. L-Lactate dehydrogenase (ubiquinone), EC 1.1.2.3
   L-Lactate + Ubiquinone-8 => Pyruvate + Ubiquinol-8  (cytosol)
   Genes: AAA028N15_CDS_326

114. 4-methyl-pentanoyl-ACP:malonyl-[acyl-carrier-protein] C-acyltransferase (decarboxylating), EC 2.3.1.0
   H+ + Malonyl-acyl-carrierprotein- + 4-methyl-pentanoyl-ACP => CO2 + ACP + 6-methyl-3-oxo-heptanoyl-ACP  (cytosol)
   Genes: AAA028N15_CDS_177 and AAA028N15_CDS_179

115. 6-methyl-3-oxo-heptanoyl-ACP:NADP+ oxidoreductase, EC 1.1.1.0
   NADPH + H+ + 6-methyl-3-oxo-heptanoyl-ACP <=> NADP + 6-methyl-3-hydroxy-heptanoyl-ACP  (cytosol)
   Genes: AAA028N15_CDS_613

116. MECDPDH
   NADH + H+ + 2-C-methyl-D-erythritol2-4-cyclodiphosphate => H2O + NAD + 1-Hydroxy-2-methyl-2-butenyl 4-diphosphate  (cytosol)
   Genes: AAA028N15_CDS_135

117. palmitoyl-lipoteichoic acid synthesis (n=24), linked, N-acetylglucosamine substituted, EC 2.7.8.-
   24 UDP-N-acetylglucosamine + Palmitoyllipoteichoic acid (n=24), linked, unsubstituted <=> 24 UDP + Palmitoyllipoteichoic acid (n=24), linked, N-acetyl-D-glucosamine  (cytosol)
   Genes: AAA028N15_CDS_687

118. 1-hexadec-7-enoyl-sn-glycerol 3-phosphate O-acyltransferase (n-C16:1), EC 2.3.1.51
   Hexadecenoyl-ACP + 1-hexadec-9-enoyl-sn-glycerol 3-phosphate => ACP + 1,2-dihexadec-9-enoyl-sn-glycerol 3-phosphate  (cytosol)
   Genes: AAA028N15_CDS_322

119. CDP-diacylglycerol synthetase (n-C16:1), EC 2.7.7.41
   CTP + 1,2-dihexadec-9-enoyl-sn-glycerol 3-phosphate <=> PPi + CDP-1,2-dihexadec-9-enoylglycerol  (cytosol)
   Genes: AAA028N15_CDS_148

120. 5-methyl-hexanoyl-ACP:malonyl-[acyl-carrier-protein] C-acyltransferase (decarboxylating), EC 2.3.1.0
   H+ + Malonyl-acyl-carrierprotein- + 5-methyl-hexanoyl-ACP => CO2 + ACP + 7-methyl-3-oxo-octanoyl-ACP  (cytosol)
   Genes: AAA028N15_CDS_177 and AAA028N15_CDS_179

121. 7-methyl-3-oxo-octanoyl-ACP:NADP+ oxidoreductase, EC 1.1.1.0
   NADPH + H+ + 7-methyl-3-oxo-octanoyl-ACP <=> NADP + 7-methyl-3-hydroxy-octanoyl-ACP  (cytosol)
   Genes: AAA028N15_CDS_613

122. 12-methyl-tridecanoyl-ACP:malonyl-[acyl-carrier-protein] C-acyltransferase (decarboxylating), EC 2.3.1.0
   H+ + Malonyl-acyl-carrierprotein- + 12-methyl-tridecanoyl-ACP => CO2 + ACP + 14-methyl-3-oxo-pentadecanoyl-ACP  (cytosol)
   Genes: AAA028N15_CDS_177 and AAA028N15_CDS_179

123. 14-methyl-3-oxo-pentadecanoyl-ACP:NADP+ oxidoreductase, EC 1.1.1.0
   NADPH + H+ + 14-methyl-3-oxo-pentadecanoyl-ACP <=> NADP + 14-methyl-3-hydroxy-pentadecanoyl-ACP  (cytosol)
   Genes: AAA028N15_CDS_613

124. isotetradecanoyl-lipoteichoic acid synthesis (n=24), linked, N-acetylglucosamine substituted, EC 2.7.8.-
   24 UDP-N-acetylglucosamine + Isotetradecanoyllipoteichoic acid (n=24), linked, unsubstituted <=> 24 UDP + Isotetradecanoyllipoteichoic acid (n=24), linked, N-acetyl-D-glucosamine  (cytosol)
   Genes: AAA028N15_CDS_687

125. 1L-myo-Inositol-1-phosphate lyase (isomerizing)
   Inositol 1-phosphate <=> D-glucose-6-phosphate  (cytosol)
   Genes: AAA028N15_CDS_423

126. 8-methyl-decanoyl-ACP:malonyl-[acyl-carrier-protein] C-acyltransferase (decarboxylating), EC 2.3.1.0
   H+ + Malonyl-acyl-carrierprotein- + 8-methyl-decanoyl-ACP => CO2 + ACP + 10-methyl-3-oxo-dodecanoyl-ACP  (cytosol)
   Genes: AAA028N15_CDS_177 and AAA028N15_CDS_179

127. 10-methyl-3-oxo-dodecanoyl-ACP:NADP+ oxidoreductase, EC 1.1.1.0
   NADPH + H+ + 10-methyl-3-oxo-dodecanoyl-ACP <=> NADP + 10-methyl-3-hydroxy-dodecanoyl-ACP  (cytosol)
   Genes: AAA028N15_CDS_613

128. 11-methyl-dodecanoyl-ACP:malonyl-[acyl-carrier-protein] C-acyltransferase (decarboxylating), EC 2.3.1.0
   H+ + Malonyl-acyl-carrierprotein- + 11-methyl-dodecanoyl-ACP => CO2 + ACP + 13-methyl-3-oxo-tetra-decanoyl-ACP  (cytosol)
   Genes: AAA028N15_CDS_177 and AAA028N15_CDS_179

129. 13-methyl-3-oxo-tetra-decanoyl-ACP:NADP+ oxidoreductase, EC 1.1.1.0
   NADPH + H+ + 13-methyl-3-oxo-tetra-decanoyl-ACP <=> NADP + 13-methyl-3-hydroxy-tetra-decanoyl-ACP  (cytosol)
   Genes: AAA028N15_CDS_613

130. 1-octadecanoyl-sn-glycerol 3-phosphate O-acyltransferase (n-C18:0), EC 2.3.1.51
   Octadecanoyl-ACP + 1-octadecanoyl-sn-glycerol 3-phosphate => ACP + 1,2-dioctadecanoyl-sn-glycerol 3-phosphate  (cytosol)
   Genes: AAA028N15_CDS_322

131. isoheptadecanoyl-lipoteichoic acid synthesis (n=24), linked, N-acetylglucosamine substituted, EC 2.7.8.-
   24 UDP-N-acetylglucosamine + Isoheptadecanoyllipoteichoic acid (n=24), linked, unsubstituted <=> 24 UDP + Isoheptadecanoyllipoteichoic acid (n=24), linked, N-acetyl-D-glucosamine  (cytosol)
   Genes: AAA028N15_CDS_687

132. 10-methyl-undecanoyl-ACP:malonyl-[acyl-carrier-protein] C-acyltransferase (decarboxylating), EC 2.3.1.0
   H+ + Malonyl-acyl-carrierprotein- + 10-methyl-undecanoyl-ACP => CO2 + ACP + 12-methyl-3-oxo-tridecanoyl-ACP  (cytosol)
   Genes: AAA028N15_CDS_177 and AAA028N15_CDS_179

133. 12-methyl-3-oxo-tridecanoyl-ACP:NADP+ oxidoreductase, EC 1.1.1.0
   NADPH + H+ + 12-methyl-3-oxo-tridecanoyl-ACP <=> NADP + 12-methyl-3-hydroxy-tridecanoyl-ACP  (cytosol)
   Genes: AAA028N15_CDS_613

134. Undecaprenyl-diphospho-N-acetylmuramoyl-(N-acetylglucosamine)-, EC 6.3.1.2
   ATP + NH3 + Undecaprenyl-diphospho-N-acetylmuramoyl-(N-acetylglucosamine)-L-alanyl-D-glutamyl-L-lysyl-D-alanyl-D-alanine => ADP + Phosphate + H+ + Undecaprenyl-diphospho-N-acetylmuramoyl-(N-acetylglucosamine)-L-alanyl-D-glutaminyl-L-lysyl-D-alanyl-D-alanine  (cytosol)
   Genes: AAA028N15_CDS_735

135. aldehyde dehydrogenase (aminoacetaldehyde, NAD)
   H2O + NAD + Aminoacetaldehyde => NADH + Glycine + 2 H+  (cytosol)
   Genes: AAA028N15_CDS_621 or AAA028N15_CDS_620

136. aminopeptidase
   H2O + gly-pro-L => Glycine + H+ + L-Proline  (cytosol)
   Genes: (AAA028N15_CDS_899 or AAA028N15_CDS_265) or AAA028N15_CDS_350 or AAA028N15_CDS_585

137. aminopeptidase, EC 3.4.13.18
   H2O + Ala-Leu => L-Alanine + L-Leucine  (cytosol)
   Genes: (AAA028N15_CDS_899 or AAA028N15_CDS_265) or AAA028N15_CDS_350 or AAA028N15_CDS_585

138. 1-tetradec-7-enoyl-sn-glycerol 3-phosphate O-acyltransferase (n-C14:1), EC 2.3.1.51
   Tetradecenoyl-ACP + 1-tetradec-7-enoyl-sn-glycerol 3-phosphate => ACP + 1,2-ditetradec-7-enoyl-sn-glycerol 3-phosphate  (cytosol)
   Genes: AAA028N15_CDS_322

139. CDP-diacylglycerol synthetase (n-C14:1), EC 2.7.7.41
   CTP + 1,2-ditetradec-7-enoyl-sn-glycerol 3-phosphate <=> PPi + CDP-1,2-ditetradec-7-enoylglycerol  (cytosol)
   Genes: AAA028N15_CDS_148

140. anteisopentadecanoyl-lipoteichoic acid synthesis (n=24), linked, N-acetylglucosamine substituted, EC 2.7.8.-
   24 UDP-N-acetylglucosamine + Anteisopentadecanoyllipoteichoic acid (n=24), linked, unsubstituted <=> 24 UDP + Anteisopentadecanoyllipoteichoic acid (n=24), linked, N-acetyl-D-glucosamine  (cytosol)
   Genes: AAA028N15_CDS_687

141. 13-methyl-tetra-decanoyl-ACP:malonyl-[acyl-carrier-protein] C-acyltransferase (decarboxylating), EC 2.3.1.0
   H+ + Malonyl-acyl-carrierprotein- + 13-methyl-tetra-decanoyl-ACP => CO2 + ACP + 15-methyl-3-oxo-hexa-decanoyl-ACP  (cytosol)
   Genes: AAA028N15_CDS_177 and AAA028N15_CDS_179

142. 15-methyl-3-oxo-hexa-decanoyl-ACP:NADP+ oxidoreductase, EC 1.1.1.0
   NADPH + H+ + 15-methyl-3-oxo-hexa-decanoyl-ACP <=> NADP + 15-methyl-3-hydroxy-hexa-decanoyl-ACP  (cytosol)
   Genes: AAA028N15_CDS_613

143. 10-methyl-dodecanoyl-ACP:malonyl-[acyl-carrier-protein] C-acyltransferase (decarboxylating), EC 2.3.1.0
   H+ + Malonyl-acyl-carrierprotein- + 10-methyl-dodecanoyl-ACP => CO2 + ACP + 12-methyl-3-oxo-tetra-decanoyl-ACP  (cytosol)
   Genes: AAA028N15_CDS_177 and AAA028N15_CDS_179

144. 12-methyl-3-oxo-tetra-decanoyl-ACP:NADP+ oxidoreductase, EC 1.1.1.0
   NADPH + H+ + 12-methyl-3-oxo-tetra-decanoyl-ACP <=> NADP + 12-methyl-3-hydroxy-tetra-decanoyl-ACP  (cytosol)
   Genes: AAA028N15_CDS_613

145. 1-tetradecanoyl-sn-glycerol 3-phosphate O-acyltransferase (n-C14:0), EC 2.3.1.51
   Myristoyl-ACP + 1-tetradecanoyl-sn-glycerol 3-phosphate => ACP + 1,2-ditetradecanoyl-sn-glycerol 3-phosphate  (cytosol)
   Genes: AAA028N15_CDS_322

146. 12-methyl-tetra-decanoyl-ACP:malonyl-[acyl-carrier-protein] C-acyltransferase (decarboxylating), EC 2.3.1.0
   H+ + Malonyl-acyl-carrierprotein- + 12-methyl-tetra-decanoyl-ACP => CO2 + ACP + 14-methyl-3-oxo-hexa-decanoyl-ACP  (cytosol)
   Genes: AAA028N15_CDS_177 and AAA028N15_CDS_179

147. 14-methyl-3-oxo-hexa-decanoyl-ACP:NADP+ oxidoreductase, EC 1.1.1.0
   NADPH + H+ + 14-methyl-3-oxo-hexa-decanoyl-ACP <=> NADP + 14-methyl-3-hydroxy-hexa-decanoyl-ACP  (cytosol)
   Genes: AAA028N15_CDS_613

148. isopentadecanoyl-lipoteichoic acid synthesis (n=24), linked, N-acetylglucosamine substituted, EC 2.7.8.-
   24 UDP-N-acetylglucosamine + Isopentadecanoyllipoteichoic acid (n=24), linked, unsubstituted <=> 24 UDP + Isopentadecanoyllipoteichoic acid (n=24), linked, N-acetyl-D-glucosamine  (cytosol)
   Genes: AAA028N15_CDS_687

149. Ferrocytochrome-c:oxygen oxidoreductase, EC 1.7.2.1, 1.9.3.1
   O2 + 4 H+ + 4 Cytochrome c2+ <=> 2 H2O + 4 Cytochrome c3+  (cytosol)
   Genes: AAA028N15_CDS_602 or AAA028N15_CDS_603

150. O-Succinylbenzoyl-CoA 1,4-dihydroxy-2-naphthoate-lyase, EC 4.1.3.36
   Succinylbenzoyl-CoA => CoA + 1-4-Dihydroxy-2-naphthoate  (cytosol)
   Genes: AAA028N15_CDS_91

151. Acetyl-CoA:carbon-dioxide ligase (ADP-forming), EC 6.4.1.2
   Acetyl-CoA + Carboxybiotin-carboxyl-carrier protein => Malonyl-CoA + Holo-[carboxylase]  (cytosol)
   Genes: AAA028N15_CDS_655 and AAA028N15_CDS_655

152. biotin-carboxyl-carrier-protein:carbon-dioxide ligase (ADP-forming), EC 6.3.4.14
   ATP + H2CO3 + Holo-[carboxylase] <=> ADP + Phosphate + H+ + Carboxybiotin-carboxyl-carrier protein  (cytosol)
   Genes: AAA028N15_CDS_658 and AAA028N15_CDS_658 and unknown genes

Genes: AAA028N15_CDS_322, AAA028N15_CDS_350, AAA028N15_CDS_585, AAA028N15_CDS_899, AAA028N15_CDS_265, AAA028N15_CDS_661, AAA028N15_CDS_660, AAA028N15_CDS_176, AAA028N15_CDS_621, AAA028N15_CDS_620, AAA028N15_CDS_613, AAA028N15_CDS_653, AAA028N15_CDS_148, AAA028N15_CDS_777, AAA028N15_CDS_648, AAA028N15_CDS_840, AAA028N15_CDS_177, AAA028N15_CDS_179, AAA028N15_CDS_541, AAA028N15_CDS_490, AAA028N15_CDS_5, AAA028N15_CDS_6, AAA028N15_CDS_159, AAA028N15_CDS_765, AAA028N15_CDS_707, AAA028N15_CDS_601, AAA028N15_CDS_687, AAA028N15_CDS_735, AAA028N15_CDS_362, AAA028N15_CDS_639, AAA028N15_CDS_414, AAA028N15_CDS_290, AAA028N15_CDS_609, AAA028N15_CDS_583, AAA028N15_CDS_13, AAA028N15_CDS_288, AAA028N15_CDS_289, AAA028N15_CDS_376, AAA028N15_CDS_649, AAA028N15_CDS_326, AAA028N15_CDS_655, AAA028N15_CDS_135, AAA028N15_CDS_607, AAA028N15_CDS_423, AAA028N15_CDS_658, AAA028N15_CDS_129, AAA028N15_CDS_574, AAA028N15_CDS_602, AAA028N15_CDS_603, AAA028N15_CDS_91, AAA028N15_CDS_905